Drug metabolism in Escherichia coli O127 H6 str E2348 69
Subsystem of AGORA2 Escherichia coli O127 H6 str E2348 69, a genome-scale metabolic model of Escherichia coli O127 H6 str E2348 69, version 2.01. It holds 182 reactions and 4 genes.

reaction | equation | compartment | EC | gene rule | PMID
1HIBUP_S_GLCAASE: 1-hydroxy S-ibuprofen beta-glucuronidase | 1-hydroxy S-ibuprofen-glucuronide + H2O -> 1-hydroxy S-ibuprofen + D-glucuronate + H+ | cytosol | - | 574521.7.1738_56.peg | -
1HMDGLUC_GLCAASE: 1-OH-midazolam-glucuronide beta-glucuronidase | 1-OH-midazolam-glucuronide + H2O -> 1-OH-midazolam + D-glucuronate | cytosol | - | 574521.7.1738_56.peg | -
2HATVACIDGLUC_GLCAASE: 2-hydroxy-atorvastatin-acyl-glucuronide beta-glucuronidase | 2-hydroxy-atorvastatin-acyl-glucuronide + H2O -> 2-hydroxy-atorvastatin-acid / ortho-hydroxy-atorvastatin acid + D-glucuronate + H+ | cytosol | - | 574521.7.1738_56.peg | -
2HATVLACGLUC_GLCAASE: 2-hydroxy-atorvastatin-lactone-glucuronide beta-glucuronidase | 2-hydroxy-atorvastatin-lactone-glucuronide + H2O -> 2-hydroxy-atorvastatin-lactone / ortho-hydroxy-atorvastatin lactone + D-glucuronate | cytosol | - | 574521.7.1738_56.peg | -
2HIBUP_S_GLCAASE: 2-hydroxy-S-ibuprofen beta-glucuronidase | 2-hydroxy S-ibuprofen-glucuronide + H2O -> 2-hydroxy-S-ibuprofen + D-glucuronate + H+ | cytosol | - | 574521.7.1738_56.peg | -
2OH_CBZ_GLC_GLCAASE: 2-Hydroxy Carbamazepine Glucuronide beta-glucuronidase | 2-Hydroxy Carbamazepine Glucuronide + H2O -> 2-Hydroxycarbamazepine + D-glucuronate | cytosol | - | 574521.7.1738_56.peg | -
2OH_MTZ_GLC_GLCAASE: 2-Hydroxymetronidazole Glucuronide beta-glucuronidase | 2-Hydroxymetronidazole Glucuronide + H2O -> 2-Hydroxymetronidazole + D-glucuronate | cytosol | - | 574521.7.1738_56.peg | -
3HIBUP_S_GLCAASE: 3-hydroxy S-ibuprofen beta-glucuronidase | 3-hydroxy S-ibuprofen-glucuronide + H2O -> 3-hydroxy S-ibuprofen + D-glucuronate + H+ | cytosol | - | 574521.7.1738_56.peg | -
3OH_CBZ_GLC_GLCAASE: 3-Hydroxy Carbamazepine Glucuronide beta-glucuronidase | 3-Hydroxy Carbamazepine Glucuronide + H2O -> 3-Hydroxycarbamazepine + D-glucuronate | cytosol | - | 574521.7.1738_56.peg | -
3OH_DLOR_GLC_GLCAASE: 3-Hydroxydesloratadine Glucuronide beta-glucuronidase | 3-Hydroxydesloratadine Glucuronide + H2O -> 3-Hydroxydesloratadine + D-glucuronate | cytosol | - | 574521.7.1738_56.peg | -
3OH_MDEA_GLC_GLCAASE: 3-Hydroxy N-Desethylamiodarone Glucuronide (3-Hydroxy_MDEA_Glc) (M15) beta-glucuronidase | 3-Hydroxy N-Desethylamiodarone Glucuronide (3-Hydroxy_MDEA_Glc) (M15) + H2O -> 3-Hydroxy N-Desethylamiodarone (3-Hydroxy_MDEA) (M8) + D-glucuronate | cytosol | - | 574521.7.1738_56.peg | -
3OH_MXN_GLC_GLCAASE: 3-Hydroxymorphinan O-Glucuronide beta-glucuronidase | 3-Hydroxymorphinan O-Glucuronide + H2O -> 3-Hydroxymorphinan + D-glucuronate | cytosol | - | 574521.7.1738_56.peg | -
4DH_TPNO_1GLC_GLCAASE: 4-Dehydroxytempol 1-O-Glucuronide beta-glucuronidase | 4-Dehydroxytempol 1-O-Glucuronide + H2O -> 4-Dehydroxytempol + D-glucuronate + H+ | cytosol | - | 574521.7.1738_56.peg | -
4HMDGLUC_GLCAASE: 4-OH-midazolam-glucuronide beta-glucuronidase | 4-OH-midazolam-glucuronide + H2O -> 4-OH-midazolam + D-glucuronate | cytosol | - | 574521.7.1738_56.peg | -
4OH_DCF_GLC_GLCAASE: 4-Hydroxydiclofenac Glucuronide beta-glucuronidase | 4-Hydroxydiclofenac Glucuronide + H2O -> 4-Hydroxydiclofenac + D-glucuronate + H+ | cytosol | - | 574521.7.1738_56.peg | -
4OH_KP_GLC_GLCAASE: 4-Hydroxybenzyl Ketoprofen Glucuronide beta-glucuronidase | 4-Hydroxybenzyl Ketoprofen Glucuronide + H2O -> 4-Hydroxybenzyl Ketoprofen + D-glucuronate + H+ | cytosol | - | 574521.7.1738_56.peg | -
4OH_LEVOLE_GLC_GLCAASE: 4-Hydroxy Levamisole Glucuronide beta-glucuronidase | 4-Hydroxy Levamisole Glucuronide + H2O -> 4-Hydroxy Levamisole (M1) + D-glucuronate | cytosol | - | 574521.7.1738_56.peg | -
4OH_METH_GLC_GLCAASE: 4-Hydroxymethamphetamine Glucuronide beta-glucuronidase | 4-Hydroxymethamphetamine Glucuronide + H2O -> 4-Hydroxymethamphetamine + D-glucuronate + H+ | cytosol | - | 574521.7.1738_56.peg | -
4OH_PROPL_GLC_GLCAASE: 4-Hydroxypropranolol Glucuronide beta-glucuronidase | 4-Hydroxypropranolol Glucuronide + H2O -> 4-Hydroxypropanolol + D-glucuronate | cytosol | - | 574521.7.1738_56.peg | -
4OH_TRZ_GLC_GLCAASE: 4-Hydroxy Triazolam Glucuronide beta-glucuronidase | 4-Hydroxy Triazolam Glucuronide + H2O -> 4-Hydroxytriazolam + D-glucuronate | cytosol | - | 574521.7.1738_56.peg | -
4OH_VCZ_GLC_GLCAASE: 4-Hydroxyvoriconazole Glucuronide beta-glucuronidase | 4-Hydroxyvoriconazole Glucuronide + H2O -> 4-Hydroxyvoriconazole + D-glucuronate + H+ | cytosol | - | 574521.7.1738_56.peg | -
56DFURADH: Dihydrouracil Dehydrogenase (NADP) (5,6-dihydro-fluorouracil) | 5,6-Dihydro-5-fluorouracil + NADP+ <-> 5-Fluorouracil + H+ + NADPH | cytosol | - | 574521.7.2343_36.peg | -
5OHFVSGLU_GLCAASE: 5-hydroxy-fluvastatin-glucuronide beta-glucuronidase | 5-hydroxy-fluvastatin-glucuronide + H2O -> 5-hydroxy-fluvastatin + D-glucuronate | cytosol | - | 574521.7.1738_56.peg | -
5OH_SULFP_GLC_GLCAASE: 5-Hydroxy-Sulfapyridine-O-Glucuronide beta-glucuronidase | 5-Hydroxy-Sulfapyridine-O-Glucuronide + H2O -> 5-Hydroxy-Sulfapyridine + D-glucuronate + H+ | cytosol | - | 574521.7.1738_56.peg | -
6BHGLZGLC_GLCAASE: 6-beta-OH-gliclazide-glucuronide beta-glucuronidase | 6-beta-OH-gliclazide-glucuronide + H2O -> 6-beta-OH-gliclazide + D-glucuronate | cytosol | - | 574521.7.1738_56.peg | -
6OHFVSGLU_GLCAASE: 6-hydroxy-fluvastatin-glucuronide beta-glucuronidase | 6-hydroxy-fluvastatin-glucuronide + H2O -> 6-hydroxy-fluvastatin + D-glucuronate | cytosol | - | 574521.7.1738_56.peg | -
7BHGLZ_GLCAASE: 7-beta-OH-gliclazide beta-glucuronidase | 7-beta-OH-gliclazide-glucuronide + H2O -> 7-beta-OH-gliclazide + D-glucuronate | cytosol | - | 574521.7.1738_56.peg | -
7OH_EFV_GLC_GLCAASE: 7-hydroxy-Efavirenz Glucuronide beta-glucuronidase | 7-hydroxy-Efavirenz Glucuronide + H2O -> 7-hydroxy-Efavirenz + D-glucuronate + H+ | cytosol | - | 574521.7.1738_56.peg | -
814DIOH_EFV_GLC_GLCAASE: 8 14-Dihydroxyefavirenz Glucuronide beta-glucuronidase | 8,14-Dihydroxyefavirenz Glucuronide + H2O -> 8,14-Dihydroxyefavirenz + D-glucuronate + H+ | cytosol | - | 574521.7.1738_56.peg | -
8OH_EFV_GLC_GLCAASE: 8-hydroxy-Efavirenz Glucuronide beta-glucuronidase | 8-hydroxy-Efavirenz Glucuronide + H2O -> 8-hydroxy-Efavirenz + D-glucuronate + H+ | cytosol | - | 574521.7.1738_56.peg | -
AC5ASAc: 5-aminosalicylic acid acetylation | 5-Aminosalicylic Acid (Mesalamine) + Acetyl-CoA -> N-Acetyl-5-Aminosalicylic Acid + CoA | cytosol | - | 574521.7.1635_48.peg | -
ACMPGLU_GLCAASE: Acetaminophen glucuronide beta-glucuronidase | Acetaminophen glucuronide + H2O -> acetaminophen/ paracetamol + D-glucuronate | cytosol | - | 574521.7.1738_56.peg | -
ACMP_GLC_GLCAASE: Acetaminophen Glucuronide beta-glucuronidase | Acetaminophen Glucuronide + H2O -> acetaminophen/ paracetamol + D-glucuronate | cytosol | - | 574521.7.1738_56.peg | -
AC_AMN_B_GLY_GLC_GLCAASE: Acetyl 4-Aminobenzoylglycine Glucuronide beta-glucuronidase | Acetyl 4-Aminobenzoylglycine Glucuronide + H2O -> Acetyl 4-Aminobenzoylglycine + D-glucuronate | cytosol | - | 574521.7.1738_56.peg | -
ALKP_R788epp: Glycerone Phosphate Phosphohydrolase (Fostamatinib), periplasmatic | O2 [periplasm] + R788 (Fostamatinib) [periplasm] -> CO2 [periplasm] + H+ [cytosol] + phosphate [cytosol] + R406 [periplasm] | several | - | - | -
ALPZ_4OH_GLC_GLCAASE: 4-Hydroxyalprazolam Glucuronide beta-glucuronidase | 4-Hydroxyalprazolam Glucuronide + H2O -> 4-Hydroxyalprazolam + D-glucuronate | cytosol | - | 574521.7.1738_56.peg | -
ALPZ_AOH_GLC_GLCAASE: Alpha-Hydroxyalprazolam Glucuronide beta-glucuronidase | Alpha-Hydroxyalprazolam Glucuronide + H2O -> Alpha-Hydroxyalprazolam + D-glucuronate | cytosol | - | 574521.7.1738_56.peg | -
AM14_GLC_GLCAASE: Desmethylalfentanil Glucuronide (AM14 Glucuronide) beta-glucuronidase | Desmethylalfentanil Glucuronide (AM14 Glucuronide) + H2O -> Desmethylalfentanil (AM14) + D-glucuronate + H+ | cytosol | - | 574521.7.1738_56.peg | -
AM1CGLC_GLCAASE: AM1c-glucuronide (cyclosporine) beta-glucuronidase | AM1c-glucuronide (cyclosporine) + H2O -> AM1c (cyclosporine) + D-glucuronate | cytosol | - | 574521.7.1738_56.peg | -
AM5_GLC_GLCAASE: N-(4-Hydroxyphenyl)Propanamide Glucuronide (AM5 Glucuronide) beta-glucuronidase | N-(4-Hydroxyphenyl)Propanamide Glucuronide (AM5 Glucuronide) + H2O -> N-(4-Hydroxyphenyl)Propanamide (AM5) + D-glucuronate + H+ | cytosol | - | 574521.7.1738_56.peg | -
AM6_GLC_GLCAASE: Desmethylnoralfentanil Glucuronide (AM6 Glucuronide) beta-glucuronidase | Desmethylnoralfentanil Glucuronide (AM6 Glucuronide) + H2O -> Desmethylnoralfentanil (AM6) + D-glucuronate + H+ | cytosol | - | 574521.7.1738_56.peg | -
AMIO_C_GLC_GLCAASE: Carboxylamiodarone Glucuronide (M19) beta-glucuronidase | Carboxylamiodarone Glucuronide (M19) + H2O -> Carboxylamiodarone (M12) + D-glucuronate + H+ | cytosol | - | 574521.7.1738_56.peg | -
AMIO_GLC_GLCAASE: Amiodarone Glucuronide (M16) beta-glucuronidase | Amiodarone Glucuronide (M16) + H2O -> Amiodarone + D-glucuronate + H+ | cytosol | - | 574521.7.1738_56.peg | -
AMNTD_M6_GLC_GLCAASE: Amantadine M6 Glucuronide beta-glucuronidase | Amantadine M6 Glucuronide + H2O -> Oxidation Product Of M3 M6 + D-glucuronate | cytosol | - | 574521.7.1738_56.peg | -
AMN_B_GLY_GLC_GLCAASE: 4-Aminobenzoylglycine Glucuronide beta-glucuronidase | 4-Aminobenzoylglycine Glucuronide + H2O -> 4-Aminobenzoylglycine + D-glucuronate | cytosol | - | 574521.7.1738_56.peg | -
ATVACYLGLUC_GLCAASE: atorvastatin-acyl-glucuronide / G2 beta-glucuronidase | atorvastatin-acyl-glucuronide / G2 -> atorvastatin-lactone + D-glucuronate | cytosol | - | 574521.7.1738_56.peg | -
ATVETHGLUC_GLCAASE: atorvastatin-ether-glucuronide -G1 beta-glucuronidase | atorvastatin-ether-glucuronide -G1 + 2 H2O -> atorvastatin-acid + 2 D-glucuronate | cytosol | - | 574521.7.1738_56.peg | -
ATVLACGLUC_GLCAASE: atorvastatin-lactone-ether-glucuronide / G3 beta-glucuronidase | atorvastatin-lactone-ether-glucuronide / G3 + H2O -> atorvastatin-lactone + D-glucuronate | cytosol | - | 574521.7.1738_56.peg | -
BHPM_GLC_GLCAASE: Bis-(P-Hydroxy-Phenyl)-Pyridyl-2-Methane Glucuronide beta-glucuronidase | Bis-(P-Hydroxy-Phenyl)-Pyridyl-2-Methane Glucuronide + H2O -> (Bis-(P-Hydroxyphenyl)-Pyridyl-2-Methane + D-glucuronate + H+ | cytosol | - | 574521.7.1738_56.peg | -
BILR_M10_GLCAASE: BILR M10 beta-glucuronidase | BILR M10 + H2O -> BILR 355 + D-glucuronate + H+ | cytosol | - | 574521.7.1738_56.peg | -
BILR_M12_GLCAASE: BILR M12 beta-glucuronidase | BILR M12 + H2O -> BILR M7 + D-glucuronate + H+ | cytosol | - | 574521.7.1738_56.peg | -
BILR_M15_GLCAASE: BILR M15 beta-glucuronidase | BILR M15 + H2O -> BILR M14 + D-glucuronate + H+ | cytosol | - | 574521.7.1738_56.peg | -
BILR_M16_GLCAASE: BILR M16 beta-glucuronidase | BILR M16 + H2O -> BILR 355 + D-glucuronate + H+ | cytosol | - | 574521.7.1738_56.peg | -
BSN_GLC_GLCAASE: Bosentan Glucuronide beta-glucuronidase | Bosentan Glucuronide + H2O -> Bosentan + D-glucuronate + H+ | cytosol | - | 574521.7.1738_56.peg | -
BZ_GLC_GLCAASE: Benzoic Acid Glucuronide beta-glucuronidase | Benzoic Acid Glucuronide + H2O -> benzoate + D-glucuronate + H+ | cytosol | - | 574521.7.1738_56.peg | -
CARIBUP_S_GLCAASE: S-carboxy ibuprofen beta-glucuronidase | S-carboxy ibuprofen glucuronide + H2O -> S-carboxy ibuprofen + D-glucuronate + H+ | cytosol | - | 574521.7.1738_56.peg | -
CBZ_GLC_GLCAASE: Carbamazepine Glucuronide beta-glucuronidase | Carbamazepine Glucuronide + H2O -> Carbamazepine + D-glucuronate | cytosol | - | 574521.7.1738_56.peg | -
CCOuqpp: Cytochrome Cbb3 oxidase (Ubiquinol), periplasmatic | 4 H+ [cytosol] + 0.5 O2 [cytosol] + Ubiquinol-8 [cytosol] -> H2O [cytosol] + 4 H+ [periplasm] + Ubiquinone-8 [cytosol] | several | - | - | -
CD6168_GLC_GLCAASE: CD6168 Glucuronide beta-glucuronidase | CD6168 Glucuronide + H2O -> CD6168 + D-glucuronate + 2 H+ | cytosol | - | 574521.7.1738_56.peg | -
CHLPHNCL_GLC_GLCAASE: Chloramphenicol 3-Glucuronide beta-glucuronidase | Chloramphenicol 3-Glucuronide + H2O -> Chloramphenicol + D-glucuronate | cytosol | - | 574521.7.1738_56.peg | -
CLCXB_C_GLC_GLCAASE: Carboxycelecoxib Glucuronide beta-glucuronidase | Carboxycelecoxib Glucuronide + H2O -> Carboxycelecoxib + D-glucuronate + H+ | cytosol | - | 574521.7.1738_56.peg | -
CLCXB_GLC_GLCAASE: Celecoxib Glucuronide beta-glucuronidase | Celecoxib Glucuronide + H2O -> Celecoxib + D-glucuronate | cytosol | - | 574521.7.1738_56.peg | -
CLOBI_GLC_GLCAASE: Clopidogrel Acyl-Beta-D-Glucuronide beta-glucuronidase | Clopidogrel Acyl-Beta-D-Glucuronide + H2O -> Clopidogrel Carboxylic Acid + D-glucuronate | cytosol | - | 574521.7.1738_56.peg | -
CVM1GLUC_GLCAASE: cerivastatin-M1-glucuronide beta-glucuronidase | cerivastatin-M1-glucuronide + H2O -> cerivastatin-M1 + D-glucuronate | cytosol | - | 574521.7.1738_56.peg | -
CVM23GLUC_GLCAASE: cerivastatin-M23-glucuronide beta-glucuronidase | cerivastatin-M23-glucuronide + H2O -> cerivastatin-M23 + D-glucuronate | cytosol | - | 574521.7.1738_56.peg | -
DAA_GLC_GLCAASE: Deaminated Amiodarone Glucuronide (M14) beta-glucuronidase | Deaminated Amiodarone Glucuronide (M14) + H2O -> Deaminated Amiodarone (M5) + D-glucuronate | cytosol | - | 574521.7.1738_56.peg | -
DCF_GLC_GLCAASE: Diclofenac Acyl Glucuronide beta-glucuronidase | Diclofenac Acyl Glucuronide + H2O -> Diclofenac + D-glucuronate + H+ | cytosol | - | 574521.7.1738_56.peg | -
DDEA_GLC_GLCAASE: Di-N-Desethylamiodarone Glucuronide Conjugate (DDEA_Glc) beta-glucuronidase | Di-N-Desethylamiodarone Glucuronide Conjugate (DDEA_Glc) + H2O -> Di-N-Desethylamiodarone (DDEA) + D-glucuronate | cytosol | - | 574521.7.1738_56.peg | -
DES_ASTZL_GLC_GLCAASE: Desmethylastemozole Glucuronide beta-glucuronidase | Desmethylastemozole Glucuronide + H2O -> Desmethylastemizole + D-glucuronate | cytosol | - | 574521.7.1738_56.peg | -
DIGOXIN_GLC_GLCAASE: Digoxin 16-Glucuronide beta-glucuronidase | Digoxin 16-Glucuronide + H2O -> Digoxin + D-glucuronate + H+ | cytosol | - | 574521.7.1738_56.peg | -
DLB_GLC_GLCAASE: Deleobuvir Glucuronide beta-glucuronidase | Deleobuvir Glucuronide + H2O -> Deleobuvir + D-glucuronate + 2 H+ | cytosol | - | 574521.7.1738_56.peg | -
DNPZ_M11_GLCAASE: Donepezil Metabolite M11 beta-glucuronidase | Donepezil Metabolite M11 + H2O -> 6-O-Desmethyldonepezil + D-glucuronate | cytosol | - | 574521.7.1738_56.peg | -
DNPZ_M12_GLCAASE: Donepezil Metabolite M12 beta-glucuronidase | Donepezil Metabolite M12 + H2O -> 5-O-Desmethyl Donepezil + D-glucuronate | cytosol | - | 574521.7.1738_56.peg | -
DNPZ_M13_GLCAASE: Donepezil Metabolite M13 beta-glucuronidase | Donepezil Metabolite M13 + H2O -> Donepezil Metabolite M9 + D-glucuronate | cytosol | - | 574521.7.1738_56.peg | -
DNPZ_M14_GLCAASE: Donepezil Metabolite M14 beta-glucuronidase | Donepezil Metabolite M14 + H2O -> Donepezil Metabolite M9 + D-glucuronate | cytosol | - | 574521.7.1738_56.peg | -
DOH_ETR_GLC_GLCAASE: Etravarine Dihydroxylated Glucuronide beta-glucuronidase | Etravarine Dihydroxylated Glucuronide + H2O -> Etravarine Dihydroxylated (M4, M5, M6) + D-glucuronate + H+ | cytosol | - | 574521.7.1738_56.peg | -
DOH_VCZ_GLC_GLCAASE: Dihydroxyvoriconazole Glucuronide beta-glucuronidase | Dihydroxyvoriconazole Glucuronide + H2O -> Dihydroxyvoriconazole + D-glucuronate + H+ | cytosol | - | 574521.7.1738_56.peg | -
DXO_GLC_GLCAASE: Dextrorphan O-Glucuronide beta-glucuronidase | Dextrorphan O-Glucuronide + H2O -> Dextrorphan + D-glucuronate + H+ | cytosol | - | 574521.7.1738_56.peg | -
EFV_GLC_GLCAASE: Efavirenz Glucuronide beta-glucuronidase | Efavirenz Glucuronide + H2O -> Efavirenz + D-glucuronate + H+ | cytosol | - | 574521.7.1738_56.peg | -
ELTR_GLC_GLCAASE: Eltrombopag Glucuronide (M2) beta-glucuronidase | Eltrombopag Glucuronide (M2) + H2O -> Eltrombopag + D-glucuronate + H+ | cytosol | - | 574521.7.1738_56.peg | -
ELTR_M4_GLCAASE: Eltrombopag M4 (Glucuronide Conjugate) beta-glucuronidase | Eltrombopag M4 (Glucuronide Conjugate) + H2O -> D-glucuronate + H+ + Sb_Y (Intermediate Of M4) | cytosol | - | 574521.7.1738_56.peg | -
ESTRADIOLGLC_GLCAASE: Estradiol-17-glucuronide beta-glucuronidase | 17beta-estradiol 3-glucosiduronic acid + H2O -> Estradiol c + D-glucuronate + H+ | cytosol | - | 574521.7.1738_56.peg | -
ESTRIOLGLC_GLCAASE: Estriol-16-glucuronide beta-glucuronidase | 16-Glucuronide-estriol + H2O -> Estriol c + D-glucuronate + H+ | cytosol | - | 574521.7.1738_56.peg | -
ESTRONEGLC_GLCAASE: Estrone-3-glucuronide beta-glucuronidase | estrone 3-glucosiduronic acid + H2O -> Estrone cytosol + D-glucuronate + H+ | cytosol | - | 574521.7.1738_56.peg | -
EZTMB_GLC_GLCAASE: Ezetimibe Glucuronide beta-glucuronidase | Ezetimibe Glucuronide + H2O -> Ezetimibe + D-glucuronate | cytosol | - | 574521.7.1738_56.peg | -
FCSND: Cytosine Deaminase (5-Fluorocytosine) | 5-Fluorocytosine + H2O + H+ -> 5-Fluorouracil + Ammonium | cytosol | - | 574521.7.312.peg | -
FCSNDepp: Cytosine Deaminase (5-Fluorocytosine), periplasmatic | 5-Fluorocytosine + H2O + H+ -> 5-Fluorouracil + Ammonium | periplasm | - | - | -
FVSGLUC_GLCAASE: fluvstatin-glucuronide beta-glucuronidase | fluvstatin-glucuronide + H2O -> fluvastatin + D-glucuronate | cytosol | - | 574521.7.1738_56.peg | -
FVSTETGLU_GLCAASE: des-isopropyl-dihydro-fluvastatin-tetranor-glucuronide beta-glucuronidase | des-isopropyl-dihydro-fluvastatin-tetranor-glucuronide + H2O -> des-isopropyl-dihydro-fluvastatin-tetranor + D-glucuronate | cytosol | - | 574521.7.1738_56.peg | -
GLTMN_GLC_GLCAASE: Galantamine Glucuronide beta-glucuronidase | Galantamine Glucuronide + H2O -> D-glucuronate + Galantamine | cytosol | - | 574521.7.1738_56.peg | -
GMFL_GLC_GLCAASE: Gemfibrozil 1-O-Beta-Glucuronide beta-glucuronidase | Gemfibrozil 1-O-Beta-Glucuronide + H2O -> D-glucuronate + Gemfibrozil + H+ | cytosol | - | 574521.7.1738_56.peg | -
GMFL_MIII_GLC_GLCAASE: M3 Glucuronide beta-glucuronidase | M3 Glucuronide + H2O -> D-glucuronate + Gemfibrozil M3 (Benzoic Acid Metabolite) + H+ | cytosol | - | 574521.7.1738_56.peg | -
GMFL_MII_GLC_GLCAASE: M2 Glucuronide beta-glucuronidase | M2 Glucuronide + H2O -> D-glucuronate + Gemfibrozil M2 (Benzyl Alcohol Metabolite) + H+ | cytosol | - | 574521.7.1738_56.peg | -
GMFL_MI_GLC_GLCAASE: M1 Glucuronide beta-glucuronidase | M1 Glucuronide + H2O -> D-glucuronate + Gemfibrozil M1 (4-Ring Hydroxylated Metabolite) + H+ | cytosol | - | 574521.7.1738_56.peg | -
GTACMP_GLCAASE: glucuronide-thiomethyl-acetaminophen conjugate beta-glucuronidase | glucuronide-thiomethyl-acetaminophen conjugate + H2O -> D-glucuronate + thiomethyl-conjugate-acetaminophen | cytosol | - | 574521.7.1738_56.peg | -
HKtpp: H+/K+ Gastric/Non-Gastric P-ATPase And ABC ATPase, periplasmatic | ATP [cytosol] + H2O [cytosol] + potassium [periplasm] -> ADP [cytosol] + H+ [periplasm] + potassium [cytosol] + phosphate [cytosol] | several | 3.6.3.10, 3.6.3.12 | - | -
HST_37_DIGLC_GLCAASE: Hesperetin 3 7-Diglucuronide beta-glucuronidase | H2O + Hesperetin 3,7-Diglucuronide -> D-glucuronate + Hesperetin 7-O-Glucuronide (Aglycone Of Hesperidin) | cytosol | - | 574521.7.1738_56.peg | -
HST_7_GLC_GLCAASE: Hesperetin 7-O-Glucuronide (Aglycone Of Hesperidin) beta-glucuronidase | H2O + Hesperetin 7-O-Glucuronide (Aglycone Of Hesperidin) -> D-glucuronate + Hesperetin | cytosol | - | 574521.7.1738_56.peg | -
HST_37_DIGLC_GLCAASE2: Hesperetin 3 7-Diglucuronide beta-glucuronidase | H2O + Hesperetin 3,7-Diglucuronide -> D-glucuronate + Hesperetin 3-O-Glucuronide (Aglycone Of Hesperidin) | cytosol | - | 574521.7.1738_56.peg | -
HST_3_GLC_GLCAASE: Hesperetin 3-O-Glucuronide (Aglycone Of Hesperidin) beta-glucuronidase | H2O + Hesperetin 3-O-Glucuronide (Aglycone Of Hesperidin) -> D-glucuronate + Hesperetin | cytosol | - | 574521.7.1738_56.peg | -
HST_3GLC_7S_GLCAASE: Hesperetin 3-O-Glucuronide 7-Sulfate beta-glucuronidase | H2O + Hesperetin 3-O-Glucuronide 7-Sulfate -> D-glucuronate + H+ + Hesperetin 7-O-Sulfate | cytosol | - | 574521.7.1738_56.peg | -
HST_7GLC_3S_GLCAASE: Hesperetin 7-O-Glucuronide 3-Sulfate beta-glucuronidase | H2O + Hesperetin 7-O-Glucuronide 3-Sulfate -> D-glucuronate + H+ + Hesperetin 3-O-Sulfate | cytosol | - | 574521.7.1738_56.peg | -
IBUPGLUC_GLCAASE: ibuprofen acyl glucuronide beta-glucuronidase | H2O + ibuprofen acyl glucuronide -> D-glucuronate + H+ + ibuprofen-S | cytosol | - | 574521.7.1738_56.peg | -
IMN_GLC_GLCAASE: Indomethacin Glucuronide beta-glucuronidase | H2O + Indomethacin Glucuronide -> D-glucuronate + H+ + Indomethacin | cytosol | - | 574521.7.1738_56.peg | -
INV_M1_GLCAASE: Indanyl Glucuronide M1 beta-glucuronidase | H2O + Indanyl Glucuronide M1 -> D-glucuronate + H+ + Indinavir | cytosol | - | 574521.7.1738_56.peg | -
ISNZDAc: 5-aminosalicylic acid acetylation | Acetyl-CoA + Isoniazid <-> N-Acetylisoniazid + CoA | cytosol | - | 574521.7.1635_48.peg | -
ISOSORBIDE_5MN_GLC_GLCAASE: Isosorbide 5-Mononitrate 2-Beta-D-Glucuronide beta-glucuronidase | H2O + Isosorbide 5-Mononitrate 2-Beta-D-Glucuronide -> D-glucuronate + Isosorbide 5-Mononitrate | cytosol | - | 574521.7.1738_56.peg | -
KPROFEN_GLC_GLCAASE: Ketoprofen Glucuronide beta-glucuronidase | H2O + Ketoprofen Glucuronide -> D-glucuronate + H+ + Ketoprofen (2-(3-Benzoylphenyl)Propionic Acid) | cytosol | - | 574521.7.1738_56.peg | -
LSTN1GLUC_GLCAASE: Losartan-N1-glucuronide beta-glucuronidase | H2O + Losartan-N1-glucuronide -> D-glucuronate + H+ + Losartan | cytosol | - | 574521.7.1738_56.peg | -
LSTNM4_GLCAASE: Losartan-M4 (glucuronide derivative) beta-glucuronidase | H2O + Losartan-M4 (glucuronide derivative) -> D-glucuronate + H+ + Losartan-E3174/ losartan-M6 | cytosol | - | 574521.7.1738_56.peg | -
LSTNM7_GLCAASE: Losartan-N2-glucuronide / Losartan-M7 beta-glucuronidase | H2O + Losartan-N2-glucuronide / Losartan-M7 -> D-glucuronate + H+ + Losartan | cytosol | - | 574521.7.1738_56.peg | -
MDZGLC_GLCAASE: Midazolam-glucuronide beta-glucuronidase | H2O + Midazolam-Glucuronide -> D-glucuronate + H+ + Midazolam | cytosol | - | 574521.7.1738_56.peg | -
MDZ_GLC_GLCAASE: Midazolam Glucuronide beta-glucuronidase | H2O + Midazolam Glucuronide -> D-glucuronate + Midazolam | cytosol | - | 574521.7.1738_56.peg | -
MISO_GLC_GLCAASE: Misonidazole Glucuronide beta-glucuronidase | H2O + Misonidazole Glucuronide -> D-glucuronate + Misonidazole | cytosol | - | 574521.7.1738_56.peg | -
MRPHN_3GLC_GLCAASE: Morphine 3-Glucuronide beta-glucuronidase | H2O + Morphine 3-Glucuronide -> D-glucuronate + H+ + Morphine | cytosol | - | 574521.7.1738_56.peg | -
MRPHN_6GLC_GLCAASE: Morphine 6-Glucuronide beta-glucuronidase | H2O + Morphine 6-Glucuronide -> D-glucuronate + H+ + Morphine | cytosol | - | 574521.7.1738_56.peg | -
MTZ_GLC_GLCAASE: Metronidazole Beta-D-Glucuronide beta-glucuronidase | H2O + Metronidazole Beta-D-Glucuronide -> D-glucuronate + Metronidazole | cytosol | - | 574521.7.1738_56.peg | -
NSLDP_M5_GLC_GLCAASE: Nisoldipine (M5) Glucuronide beta-glucuronidase | H2O + Nisoldipine (M5) Glucuronide -> D-glucuronate + H+ + Nisoldipine (M5) | cytosol | - | 574521.7.1738_56.peg | -
NVERP_GLC_GLCAASE: Norverapamil Glucuronide beta-glucuronidase | H2O + H+ + Norverapamil Glucuronide -> D-glucuronate + Norverapamil | cytosol | - | 574521.7.1738_56.peg | -
NVERPtepp: beta-glucuronidase reaction product export Norverapamil, periplasmatic | Norverapamil [cytosol] -> Norverapamil [periplasm] | several | - | - | -
N_OH_PHTN_GLC_GLCAASE: N-Hydroxylated Phenacetin Glucuronide beta-glucuronidase | N-Hydroxylated Phenacetin Glucuronide + H2O -> N-Hydroxylated Phenacetin + D-glucuronate | cytosol | - | 574521.7.1738_56.peg | -
ODSM_EGLTMN_GLC_GLCAASE: O-Desmethylepigalantamine Glucuronide beta-glucuronidase | H2O + O-Desmethylepigalantamine Glucuronide -> D-glucuronate + O-Desmethylepigalantamine | cytosol | - | 574521.7.1738_56.peg | -
ODSM_GLTMN_GLC_GLCAASE: O-Desmethylgalantamine Glucuronide beta-glucuronidase | H2O + O-Desmethylgalantamine Glucuronide -> D-glucuronate + O-Desmethylgalantamine | cytosol | - | 574521.7.1738_56.peg | -
OH_ETR_GLC_GLCAASE: Etravarine Monohydroxylated Glucuronide (M7) beta-glucuronidase | H2O + Etravarine Monohydroxylated Glucuronide (M7) -> D-glucuronate + H+ + Etravarine Monohydroxylated (M1, M2, M3) | cytosol | - | 574521.7.1738_56.peg | -
OH_PBL_GLC_GLCAASE: Phenobarbital O-Glucuronide beta-glucuronidase | H2O + Phenobarbital O-Glucuronide -> D-glucuronate + P-Hydroxyphenobarbital | cytosol | - | 574521.7.1738_56.peg | -
PHPPA_GLC_GLCAASE: 3-(3-Hydroxyphenyl)Propionate Glucuronide beta-glucuronidase | H2O + 3-(3-Hydroxyphenyl)Propionate Glucuronide -> D-glucuronate + p-hydroxyphenylpropionic acid | cytosol | - | 574521.7.1738_56.peg | -
PHTN_GLC_GLCAASE: Phenacetin Glucuronide beta-glucuronidase | H2O + Phenacetin Glucuronide -> N-Hydroxylated Phenacetin + D-glucuronate | cytosol | - | 574521.7.1738_56.peg | -
PROB_GLC_GLCAASE: Probenecid Acyl Beta-D-Glucuronide beta-glucuronidase | H2O + Probenecid Acyl Beta-D-Glucuronide -> D-glucuronate + H+ + Probenecid | cytosol | - | 574521.7.1738_56.peg | -
PRONT_GLC_GLCAASE: Prontosil Glucuronide beta-glucuronidase | H2O + Prontosil Glucuronide -> D-glucuronate + Prontosil | cytosol | - | 574521.7.1738_56.peg | -
PROPL_GLC_GLCAASE: Propranolol Glucuronide beta-glucuronidase | H2O + Propranolol Glucuronide -> D-glucuronate + Propranolol | cytosol | - | 574521.7.1738_56.peg | -
PRX_MII_GLC_GLCAASE: Paroxetine Mii Glucuronide beta-glucuronidase | H2O + Paroxetine Mii Glucuronide -> D-glucuronate + H+ + Paroxetine Mii | cytosol | - | 574521.7.1738_56.peg | -
PRX_MI_GLC_GLCAASE: Paroxetine Mi Glucuronide beta-glucuronidase | H2O + Paroxetine Mi Glucuronide -> D-glucuronate + H+ + Paroxetine Mi | cytosol | - | 574521.7.1738_56.peg | -
PTVSTGLUC_GLCAASE: pitavastatin-glucuronide beta-glucuronidase | 2 H2O + pitavastatin-glucuronide -> 2 D-glucuronate + 2 H+ + pitavastatin | cytosol | - | 574521.7.1738_56.peg | -
PVSGLUC_GLCAASE: pravastatin glucuronide beta-glucuronidase | H2O + pravastatin glucuronide -> D-glucuronate + pravastatin | cytosol | - | 574521.7.1738_56.peg | -
R406_GLC_GLCAASE: Lactam N-Glucuronide Of R406 beta-glucuronidase | H2O + Lactam N-Glucuronide Of R406 -> D-glucuronate + H+ + R406 | cytosol | - | 574521.7.1738_56.peg | -
R529_GLC_GLCAASE: Glucuronide R529 beta-glucuronidase | H2O + Glucuronide R529 -> D-glucuronate + H+ + R529 | cytosol | - | 574521.7.1738_56.peg | -
REGFNB_GLC_GLCAASE: Regorafenib-glucuronide beta-glucuronidase | H2O + regorafenib-N-ß-glucuronide -> D-glucuronate + H+ + Regorafenib | cytosol | - | 574521.7.1738_56.peg | -
REP_GLC_GLCAASE: Repaglinide Acyl-Beta-D-Glucuronide beta-glucuronidase | H2O + Repaglinide Acyl-Beta-D-Glucuronide -> D-glucuronate + H+ + Repaglinide | cytosol | - | 574521.7.1738_56.peg | -
RPN_104557_CB_GLC_GLCAASE: SKF 104557 Carbamyl Glucuronide beta-glucuronidase | H2O + SKF 104557 Carbamyl Glucuronide -> CO2 + D-glucuronate + H+ + SKF 104557 (N-Despropyl Ropinirole) | cytosol | - | 574521.7.1738_56.peg | -
RPN_96990_GLC_GLCAASE: SKF 96990 Glucuronide beta-glucuronidase | H2O + SKF 96990 Glucuronide -> D-glucuronate + SKF 96990 | cytosol | - | 574521.7.1738_56.peg | -
RPN_OH_GLC_GLCAASE: SKF 89124 Glucuronide beta-glucuronidase | H2O + SKF 89124 Glucuronide -> D-glucuronate + Hydroxy Ropinirole | cytosol | - | 574521.7.1738_56.peg | -
RSVGLUC_GLCAASE: rosuvastatin-glucuronide beta-glucuronidase | 2 H2O + rosuvastatin-glucuronide -> 2 D-glucuronate + 2 H+ + rosuvastatin | cytosol | - | 574521.7.1738_56.peg | -
R_6OH_WARF_GLC_GLCAASE: R-6-Hydroxywarfarin Glucuronate beta-glucuronidase | R-6-Hydroxywarfarin Glucuronate + H2O -> R-6-Hydroxywarfarin + D-glucuronate + 2 H+ | cytosol | - | 574521.7.1738_56.peg | -
R_7OH_WARF_GLC_GLCAASE: R-7-Hydroxy Warfarin Glucuronate beta-glucuronidase | R-7-Hydroxy Warfarin Glucuronate + H2O -> R-7-Hydroxywarfarin + D-glucuronate + 2 H+ | cytosol | - | 574521.7.1738_56.peg | -
R_8OH_WARF_GLC_GLCAASE: R-8-Hydroxywarfarin Glucuronate beta-glucuronidase | R-8-Hydroxywarfarin Glucuronate + H2O -> R-8-Hydroxywarfarin + D-glucuronate + 2 H+ | cytosol | - | 574521.7.1738_56.peg | -
SCH_488128_GLCAASE: SCH 488128 beta-glucuronidase | H2O + SCH 488128 -> Ezetimibe + D-glucuronate | cytosol | - | 574521.7.1738_56.peg | -
SCH_57871_GLC_GLCAASE: SCH 57871 Glucuronide beta-glucuronidase | H2O + SCH 57871 Glucuronide -> D-glucuronate + SCH 57871 | cytosol | - | 574521.7.1738_56.peg | -
SELRdmqpp: Selenate reductase (2-demethylmenaquinone), periplasmatic | 2-Demethylmenaquinol 8 [cytosol] + selenate [periplasm] -> 2-Demethylmenaquinone 8 [cytosol] + H2O [periplasm] + selenite [periplasm] | several | - | - | -
SELRmqpp: Selenate reductase (Menaquinol), periplasmatic | Menaquinol 8 [cytosol] + selenate [periplasm] -> H2O [periplasm] + Menaquinone 8 [cytosol] + selenite [periplasm] | several | - | - | -
SFND_1689_GLC_GLCAASE: Nw 1689 Acyl Glucuronide beta-glucuronidase | H2O + Nw 1689 Acyl Glucuronide -> D-glucuronate + H+ + Nw 1689 (N-Dealkylated Safinamide) | cytosol | - | 574521.7.1738_56.peg | -
SFTZ_GLC_GLCAASE: Sulfathiazole Glucuronide beta-glucuronidase | H2O + Sulfathiazole Glucuronide -> D-glucuronate + Sulfathiazole | cytosol | - | 574521.7.1738_56.peg | -
SIMVGLUC_GLCAASE: simvastatin-acyl-glucuronide beta-glucuronidase | H2O + simvastatin-acyl-glucuronide -> D-glucuronate + H+ + simvastatin dihydroxy acid form | cytosol | - | 574521.7.1738_56.peg | -
SMAP_GLC_GLCAASE: 2-Sulfamoylacetylphenol Glucuronide beta-glucuronidase | H2O + 2-Sulfamoylacetylphenol Glucuronide -> D-glucuronate + H+ + 2-Sulfamoylacetylphenol | cytosol | - | 574521.7.1738_56.peg | -
SN38G_GLCAASE: SN38 glucuronide beta-glucuronidase | H2O + SN38 glucuronide -> D-glucuronate + H+ + SN-38 | cytosol | - | 574521.7.1738_56.peg | -
SPZ_GLC_GLCAASE: Sulfinpyrazone Glucuronide beta-glucuronidase | H2O + Sulfinpyrazone Glucuronide -> D-glucuronate + Sulfinpyrazone | cytosol | - | 574521.7.1738_56.peg | -
SPZ_SFN_GLC_GLCAASE: Sulfinpyrazone Sulfone Glucuronide beta-glucuronidase | H2O + Sulfinpyrazone Sulfone Glucuronide -> D-glucuronate + Sulfinpyrazone Sulfone | cytosol | - | 574521.7.1738_56.peg | -
STG_M3_GLCAASE: Sitagliptin M3 (Ether Glucuronide Conjugate Of A Hydroxylated Derivative) beta-glucuronidase | H2O + Sitagliptin M3 (Ether Glucuronide Conjugate Of A Hydroxylated Derivative) -> D-glucuronate + Sitagliptin | cytosol | - | 574521.7.1738_56.peg | -
STG_M4_GLCAASE: Sitagliptin M4 (N-Carbomyl Glucuronide Conjugate) beta-glucuronidase | H2O + H+ + Sitagliptin M4 (N-Carbomyl Glucuronide Conjugate) -> CO2 + D-glucuronate + Sitagliptin | cytosol | - | 574521.7.1738_56.peg | -
S_4OH_WARF_GLC_GLCAASE: S-4-Hydroxywarfarin Glucuronate beta-glucuronidase | S-4-Hydroxywarfarin Glucuronate + H2O -> S-4-Hydroxywarfarin + D-glucuronate + 2 H+ | cytosol | - | 574521.7.1738_56.peg | -
S_6OH_WARF_GLC_GLCAASE: S-6-Hydroxywarfarin Glucuronate beta-glucuronidase | S-6-Hydroxywarfarin Glucuronate + H2O -> S-6-Hydroxywarfarin + D-glucuronate + 2 H+ | cytosol | - | 574521.7.1738_56.peg | -
TAT_GLCAASE: N-(2-Methyl-3-Chlorophenyl)-Anthranilic Acid beta-glucuronidase | H2O + N-(2-Methyl-3-Chlorophenyl)-Anthranilic Acid -> D-glucuronate + H+ + Tolfenamic Acid | cytosol | - | 574521.7.1738_56.peg | -
TGZ_GLC_GLCAASE: Troglitazone Glucuronide beta-glucuronidase | H2O + Troglitazone Glucuronide -> D-glucuronate + Troglitazone | cytosol | - | 574521.7.1738_56.peg | -
THD2pp: NAD(P) transhydrogenase, periplasmatic | 2 H+ [periplasm] + NADH [cytosol] + NADP+ [cytosol] -> 2 H+ [cytosol] + NAD+ [cytosol] + NADPH [cytosol] | several | 1.6.1.1 | - | -
TLF_A_M1_GLCAASE: N-(2-Hydroxymethyl-3-Chlorophenyl)-Anthranilic Acid beta-glucuronidase | H2O + N-(2-Hydroxymethyl-3-Chlorophenyl)-Anthranilic Acid -> D-glucuronate + H+ + Tolfenamic Acid 2 | cytosol | - | 574521.7.1738_56.peg | -
TLF_A_M2_GLCAASE: N-(2-Hydroxymethyl-3-Chloro-4-Hydroxyphenyl)-Anthranilic Acid beta-glucuronidase | H2O + N-(2-Hydroxymethyl-3-Chloro-4-Hydroxyphenyl)-Anthranilic Acid -> D-glucuronate + H+ + Tolfenamic Acid 2A | cytosol | - | 574521.7.1738_56.peg | -
TLF_A_M3_GLCAASE: N-(2-Formyl-3-Chlorophenyl) Anthranilic Acid beta-glucuronidase | H2O + N-(2-Formyl-3-Chlorophenyl) Anthranilic Acid -> D-glucuronate + H+ + Tolfenamic Acid 3 | cytosol | - | 574521.7.1738_56.peg | -
TLF_A_M4A_GLCAASE: Tolfenamic Acid M4A beta-glucuronidase | H2O + Tolfenamic Acid M4A -> D-glucuronate + H+ + Tolfenamic Acid 1A | cytosol | - | 574521.7.1738_56.peg | -
TLF_A_M4_GLCAASE: N-(2-Methyl-3- Chloro-4-Hydroxyphenyl)-Anthranilic Acid beta-glucuronidase | H2O + N-(2-Methyl-3- Chloro-4-Hydroxyphenyl)-Anthranilic Acid -> D-glucuronate + H+ + Tolfenamic Acid 1A | cytosol | - | 574521.7.1738_56.peg | -
TLF_A_M5A_GLCAASE: Tolfenamic Acid M5A beta-glucuronidase | H2O + Tolfenamic Acid M5A -> D-glucuronate + Tolfenamic Acid 1B | cytosol | - | 574521.7.1738_56.peg | -
TLF_A_M5B_GLCAASE: Tolfenamic Acid M5B beta-glucuronidase | H2O + Tolfenamic Acid M5B -> D-glucuronate + N-(2-Methyl-3-Chloro-5-Hydroxyphenyl)-Anthranilic Acid | cytosol | - | 574521.7.1738_56.peg | -
TLF_A_M5_GLCAASE: N-(2-Methyl-3-Chloro-5-Hydroxyphenyl)-Anthranilic Acid beta-glucuronidase | H2O + N-(2-Methyl-3-Chloro-5-Hydroxyphenyl)-Anthranilic Acid -> D-glucuronate + H+ + Tolfenamic Acid 1B | cytosol | - | 574521.7.1738_56.peg | -
TLF_A_M6_GLCAASE: N-(2-Carboxy-3-Chlorophenyl)-Anthranilic Acid beta-glucuronidase | H2O + N-(2-Carboxy-3-Chlorophenyl)-Anthranilic Acid -> D-glucuronate + H+ + Tolfenamic Acid 4 | cytosol | - | 574521.7.1738_56.peg | -
TLF_A_M9_GLCAASE: N-(2-Methyl-3-Chloro-4-Metoxyphenyl)-Anthranilic Acid beta-glucuronidase | H2O + N-(2-Methyl-3-Chloro-4-Metoxyphenyl)-Anthranilic Acid -> D-glucuronate + H+ + Tolfenamic Acid 1X | cytosol | - | 574521.7.1738_56.peg | -
TLMS_GLC_GLCAASE: Telmisartan Glucuronide beta-glucuronidase | H2O + Telmisartan Glucuronide -> D-glucuronate + H+ + Telmisartan | cytosol | - | 574521.7.1738_56.peg | -
TOLCP_AC_GLC_GLCAASE: Tolcapone N-Acetyl Amino Glucuronide beta-glucuronidase | H2O + Tolcapone N-Acetyl Amino Glucuronide -> D-glucuronate + Tolcapone N-Acetyl Amino Metabolite | cytosol | - | 574521.7.1738_56.peg | -
TOLCP_AM_GLC_GLCAASE: Tolcapone Amine Glucuronide beta-glucuronidase | H2O + Tolcapone Amine Glucuronide -> D-glucuronate + Tolcapone Amine Derivative | cytosol | - | 574521.7.1738_56.peg | -
TOLCP_GLC_GLCAASE: Tolcapone 3-Beta-D-Glucuronide beta-glucuronidase | H2O + Tolcapone 3-Beta-D-Glucuronide -> D-glucuronate + Tolcapone | cytosol | - | 574521.7.1738_56.peg | -
TPNO_1GLC_4G_GLCAASE: Tempol 1-O-Glucuronide And 4-O-Glucoside beta-glucuronidase | H2O + Tempol 1-O-Glucuronide And 4-O-Glucoside -> D-glucuronate + H+ + Tempol 4-O-Glucoside | cytosol | - | 574521.7.1738_56.peg | -
TPNO_4GLC_GLCAASE: Tempol 4-O-Glucuronide beta-glucuronidase | H2O + Tempol 4-O-Glucuronide -> D-glucuronate + H+ + Tempol Hydroxylamine | cytosol | - | 574521.7.1738_56.peg | -
TSACMGLUC_GLCAASE: thiomethyl-sulphoxide-acetaminophen-glucuronide beta-glucuronidase | H2O + thiomethyl-sulphoxide-acetaminophen-glucuronide -> D-glucuronate + thiomethyl-sulphoxide-conjugate-acetaminophen | cytosol | - | 574521.7.1738_56.peg | -
ELTR_M3_GLCAASE: Eltrombopag M3 (Glucuronide Conjugate) beta-glucuronidase | 2 S-Adenosyl-L-homocysteine + Eltrombopag M3 (Glucuronide Conjugate) + 4 H+ + 2 NADH -> 2 S-Adenosyl-L-methionine + D-glucuronate + 2 NAD+ + Sb-611855 (Intermediate Of M3) | cytosol | - | 574521.7.1738_56.peg | -
GLC3MEACP_GLCAASE: glucuronide-conjugate of 3-methoxy-acetaminophen beta-glucuronidase | S-Adenosyl-L-methionine + glucuronide-conjugate of 3-methoxy-acetaminophen + H2O -> 3-methoxy-acetaminophen + S-Adenosyl-L-homocysteine + D-glucuronate + H+ | cytosol | - | 574521.7.1738_56.peg | -